SRR9220659.asm1 (Gibbons-Lab/2021_microbiome_course_data): Pyrimidine metabolism
Organism: an organism or community that the file does not name
9 reactions and 7 genes.
The model file names no subsystems; reactions are grouped by the subsystem or pathway that their identifiers have in BiGG, VMH, KEGG or MetaCyc, so a group may be only a fragment of its pathway.

1. DCTP deaminase, EC 3.5.4.13
   CTP + H2O + H+ -> Ammonium + UTP  (cytosol)
   Genes: k141_44_3

2. RNTR4_2
   Reduced FMN + UTP -> DUTP + FMN C17H19N4O9P + H2O  (cytosol)
   Genes: k141_178_35

3. Dihydropyrimidinase, EC 3.5.2.2
   5,6-dihydrouracil + H2O -> N-Carbamoyl-beta-alanine + H+  (cytosol)
   Genes: k141_172_112

4. Beta-ureidopropionase, EC 3.5.1.6
   N-Carbamoyl-beta-alanine + H2O + 2 H+ -> Beta-Alanine + CO2 + Ammonium  (cytosol)

5. Pyrimidine-nucleoside phosphorylase (cytosine), EC 2.4.2.2
   Cytosine + Alpha-D-Ribose 1-phosphate <-> Cytidine + Phosphate  (cytosol)
   Genes: k141_50_143

6. ITP:cytidine 5'-phosphotransferase, EC 2.7.1.48
   Cytidine + ITP -> CMP + H+ + IDP  (cytosol)
   Genes: k141_44_2

7. Pyruvate kinase(5), EC 2.7.1.40
   H+ + IDP + Phosphoenolpyruvate -> ITP + Pyruvate  (cytosol)
   Genes: k141_193_246 or k141_193_65

8. Uridine kinase (ITP:Uridine), EC 2.7.1.48
   ITP + Uridine -> H+ + IDP + UMP  (cytosol)
   Genes: k141_44_2

9. RNTR3_2
   CTP + Reduced FMN -> DCTP + FMN C17H19N4O9P + H2O  (cytosol)
   Genes: k141_178_35